A KEGG organism pathway
Organism: Streptococcus sp. KHUD_010 (Prokaryotes > Bacteria > Bacilli > Streptococcus)
The steps and any description are KEGG's general ones. This genome's genes are matched to them by orthology.
Only part of this genome's gene assignments is listed here.

Reactions:
- Glycerol => sn-Glycerol 3-phosphate. ATP + Glycerol <=> ADP + sn-Glycerol 3-phosphate (R00847, EC 2.7.1.30). Catalysed by glycerol kinase: glpK (ABKA15_00960).

The pathway described above: Glycerolipid metabolism - Streptococcus sp. KHUD_010
KEGG pathway stkh00561
Class: Metabolism > Lipid metabolism
